ec042 (PaulineGHG/aucomana): pyruvate fermentation to acetate II
Organism: an organism or community that the file does not name
3 reactions and 10 genes.

1. Acetate kinase
   ATP + acetate <-> ADP + acetyl phosphate  (cytosol)
   Genes: (EC042_2537) or (EC042_3407) or (EC042_2016)

2. phosphate acetyltransferase
   phosphate + acetyl-CoA <-> acetyl phosphate + CoA  (cytosol)
   Genes: (EC042_2538) or (EC042_2662) or (EC042_2657) or (EC042_2743)

3. dihydrolipoamide acetyltransferase component (E2) of pyruvate dehydrogenase
   pyruvate + CoA + NAD+ -> acetyl-CoA + CO2 + NADH  (cytosol)
   Genes: (EC042_0963) or (EC042_0114) or (EC042_0113)

Genes: EC042_2537, EC042_3407, EC042_2016, EC042_2538, EC042_2662, EC042_2657, EC042_2743, EC042_0963, EC042_0114, EC042_0113